Valine, leucine, and isoleucine metabolism in Haemophilus influenzae Rd KW20
Subsystem of AGORA2 Haemophilus influenzae Rd KW20, a genome-scale metabolic model of Haemophilus influenzae Rd KW20, version 2.01. It holds 23 reactions and 15 genes.
Reactions are grouped by the subsystem they have in other AGORA2 strains.

1. dihydroxy-acid dehydratase (2,3-dihydroxy-3-methylbutanoate), EC 4.2.1.9
   (R)-2,3-Dihydroxy-3-methylbutanoate -> 3-methyl-2-oxobutanoate + H2O  (cytoplasm)
   Genes: 71421.8.774.peg

2. 3-methyl-2-oxobutanoate synthase, EC 2.3.3.13, 4.1.3.12
   3-Carboxy-3-hydroxy-4-methylpentanoate + CoA + H+ <-> 3-methyl-2-oxobutanoate + Acetyl-CoA + H2O  (cytoplasm)
   Genes: 71421.8.1029.peg

3. Valine Transaminase, EC 2.6.1.42, 2.6.1.6
   2-Oxoglutarate + L-valine <-> 3-methyl-2-oxobutanoate + L-glutamate  (cytoplasm)
   Genes: 71421.8.1245_18.peg

4. Isoleucine Transaminase, EC 2.6.1.42
   2-Oxoglutarate + L-isoleucine <-> 3-methyl-2-oxopentanoate + L-glutamate  (cytoplasm)
   Genes: 71421.8.1245_18.peg

5. 2-oxoisovalerate dehydrogenase (acylating; 3-methyl-2-oxopentanoate), EC 1.2.1.25
   3-methyl-2-oxopentanoate + CoA + NAD+ -> 2-methylbutanoyl-CoA(4-) + CO2 + NADH  (cytoplasm)

6. Leucine Transaminase, EC 2.6.1.42, 2.6.1.6, 2.6.1.67
   2-Oxoglutarate + L-leucine <-> 4-methyl-2-oxopentanoate + L-glutamate  (cytoplasm)
   Genes: 71421.8.1245_18.peg

7. 2-oxoisovalerate dehydrogenase (acylating; 4-methyl-2-oxopentaoate), EC 1.2.1.25
   4-methyl-2-oxopentanoate + CoA + NAD+ <-> CO2 + Isovaleryl-CoA + NADH  (cytoplasm)

8. (2R,3S)-3-methylmalate:NAD+ oxidoreductase
   D-erythro-3-Methylmalate + NAD+ -> 2-Oxobutanoate + CO2 + NADH  (cytoplasm)
   Genes: 71421.8.1030.peg

9. (S)-2-Aceto-2-hydroxybutanoate pyruvate-lyase (carboxylating), EC 2.2.1.6
   2-Oxobutanoate + Hydroxy ethyl Thiamin diphosphate <-> (S)-2-Aceto-2-hydroxybutanoate + Thiamine diphosphate  (cytoplasm)
   Genes: 71421.8.1658_7.peg or 71421.8.1659_6.peg or 71421.8.773_6_7.peg or 71421.8.773_6_7.peg

10. (S)-2-Aceto-2-hydroxybutanoate isomerase, EC 1.1.1.86, 5.4.99.3
   (S)-2-Aceto-2-hydroxybutanoate <-> (R)-3-Hydroxy-3-methyl-2-oxopentanoate  (cytoplasm)
   Genes: HI0682

11. (R)-2,3-Dihydroxy-3-methylpentanoate:NADP+ oxidoreductase, EC 1.1.1.86
   (R)-2,3-Dihydroxy-3-methylpentanoate + NADP+ <-> (R)-3-Hydroxy-3-methyl-2-oxopentanoate + H+ + NADPH  (cytoplasm)
   Genes: HI0682

12. ketol-acid reductoisomerase (2-Acetolactate), EC 1.1.1.86
   (S)-2-Aceto-2-hydroxybutanoate + H+ + NADPH <-> (R)-2,3-Dihydroxy-3-methylpentanoate + NADP+  (cytoplasm)
   Genes: 71421.8.713.peg

13. Dihydroxy-acid dehydratase (2,3-dihydroxy-3-methylpentanoate), EC 4.2.1.9
   (R)-2,3-Dihydroxy-3-methylpentanoate -> 3-methyl-2-oxopentanoate + H2O  (cytoplasm)
   Genes: 71421.8.774.peg

14. pyruvatethiamin diphosphate acetaldehydetransferase, EC 2.2.1.6
   H+ + Pyruvate + Thiamine diphosphate -> CO2 + Hydroxy ethyl Thiamin diphosphate  (cytoplasm)
   Genes: (HI1584 and (HI1585 or HI0737)) or HI1233

15. 2-Acetolactate pyruvate-lyase (carboxylating), EC 2.2.1.6
   (S)-2-Acetolactate + Thiamine diphosphate <-> Hydroxy ethyl Thiamin diphosphate + Pyruvate  (cytoplasm)
   Genes: 71421.8.1658_7.peg or 71421.8.1659_6.peg or 71421.8.773_6_7.peg or 71421.8.773_6_7.peg

16. Lipoamide synthase, EC 1.2.4.1
   S-Acetyldihydrolipoamide + Thiamine diphosphate -> Hydroxy ethyl Thiamin diphosphate + lipoamide  (cytoplasm)
   Genes: HI1233

17. 3-isopropylmalate dehydrogenase (EC 1.1.1.85)
   3-Carboxy-2-hydroxy-4-methylpentanoate + NAD+ <-> 3-Carboxy-4-methyl-2-oxopentanoate + H+ + NADH  (cytoplasm)
   Genes: 71421.8.1030.peg

18. 2-Oxo-4-methyl-3-carboxypentanoate decarboxylation, EC 1.1.1.85
   3-Carboxy-4-methyl-2-oxopentanoate + H+ -> 4-methyl-2-oxopentanoate + CO2  (cytoplasm)

19. 3-isopropylmalate dehydratase, EC 4.2.1.33
   3-Carboxy-2-hydroxy-4-methylpentanoate <-> 2-Isopropylmaleate + H2O  (cytoplasm)
   Genes: 71421.8.1031_15.peg or 71421.8.1032_16.peg

20. 2-isopropylmalate hydratase, EC 4.2.1.33
   2-Isopropylmaleate + H2O <-> 3-Carboxy-3-hydroxy-4-methylpentanoate  (cytoplasm)
   Genes: 71421.8.1031_15.peg or 71421.8.1032_16.peg

21. ketol-acid reductoisomerase (2,3-dihydroxy-3-methylbutanoate), EC 1.1.1.86
   (R)-2,3-Dihydroxy-3-methylbutanoate + NADP+ <-> (S)-2-Acetolactate + H+ + NADPH  (cytoplasm)
   Genes: 71421.8.713.peg

22. (S)-2-Acetolactate isomerase, EC 5.4.99.3, 1.1.1.86
   (S)-2-Acetolactate <-> 2-Oxo-3-hydroxyisovalerate  (cytoplasm)
   Genes: 71421.8.713.peg

23. ketol-acid reductoisomerase (2,3-dihydroxy-3-methylbutanoate), EC 1.1.1.86
   (R)-2,3-Dihydroxy-3-methylbutanoate + NADP+ <-> 2-Oxo-3-hydroxyisovalerate + H+ + NADPH  (cytoplasm)
   Genes: 71421.8.713.peg